Path2Models BMID000000140983: One carbon pool by folate
Organism: Escherichia coli (strain K12 / MC4100 / BW2952)
25 reactions and 24 genes.
The model assigns no subsystems; reactions are grouped by the KEGG pathway of their KEGG reaction, so a group may be only a fragment of its pathway. Arrows are two-way because the pipeline did not curate directions.

- (6R)-5,10-methylenetetrahydrofolate + dUMP ⇌ dTMP + dihydrofolate(2-) in the intracellular. 5,10-Methylenetetrahydrofolate:dUMP C-methyltransferase (EC 2.1.1.45), encoded by BWG_2562 or MetaCyc_GI18_2663_MONOMER.
- H(+) + NADH(2-) + dihydrofolate(2-) ⇌ (6S)-5,6,7,8-tetrahydrofolate + NAD(+) in the intracellular. 5,6,7,8-tetrahydrofolate:NAD+ oxidoreductase (EC 1.5.1.3), encoded by BWG_0046 or BWG_1421.
- H(+) + NADH(2-) + folate ⇌ dihydrofolate(2-) + NAD(+) in the intracellular. dihydrofolate:NAD+ oxidoreductase (EC 1.5.1.3), encoded by BWG_0046.
- H(+) + dihydrofolate(2-) + NADPH ⇌ NADP(+) + (6S)-5,6,7,8-tetrahydrofolate in the intracellular. 5,6,7,8-tetrahydrofolate:NADP+ oxidoreductase (EC 1.5.1.3), encoded by BWG_0046 or BWG_1421 or MetaCyc_GI18_48_MONOMER.
- H(+) + NADPH + folate ⇌ dihydrofolate(2-) + NADP(+) in the intracellular. dihydrofolate:NADP+ oxidoreductase (EC 1.5.1.3), encoded by BWG_0046.
- H(+) + (6R)-5,10-methylenetetrahydrofolate + NADPH ⇌ 5-methyltetrahydrofolate(2-) + NADP(+) in the intracellular. 5-methyltetrahydrofolate:NADP+ oxidoreductase (EC 1.5.1.20, 1.7.99.5), encoded by BWG_3610.
- L-methionine zwitterion + (6S)-5,6,7,8-tetrahydrofolate ⇌ homocysteine zwitterion + 5-methyltetrahydrofolate(2-) in the intracellular. 5-Methyltetrahydrofolate:L-homocysteine S-methyltransferase (EC 2.1.1.13, 2.1.1.14), encoded by BWG_3675 or BWG_3507 or MetaCyc_GI18_3836_MONOMER.
- H(+) + NADH(2-) + (6R)-5,10-methylenetetrahydrofolate ⇌ 5-methyltetrahydrofolate(2-) + NAD(+) in the intracellular. 5-methyltetrahydrofolate:NAD+ oxidoreductase (EC 1.5.1.20), encoded by BWG_3610 or MetaCyc_GI18_3758_MONOMER.
- 2 H(+) + 2 reduced ferredoxin + (6R)-5,10-methylenetetrahydrofolate ⇌ 2 oxidized ferredoxin + 5-methyltetrahydrofolate(2-) in the intracellular. 5-methyltetrahydrofolate:ferredoxin oxidoreductase (EC 1.5.7.1), encoded by BWG_3610 or MetaCyc_GI18_3758_MONOMER.
- H(+) + 5-methyltetrahydrofolate(2-) + dimethyl sulfide ⇌ trimethylsulfonium + (6S)-5,6,7,8-tetrahydrofolate in the intracellular. Trimethylsulfonium:tetrahydrofolate N-methyltransferase (EC 2.1.1.19), no gene assigned.
- H(+) + N(2)-formyl-N(1)-(5-phospho-D-ribosyl)glycinamide(2-) + (6S)-5,6,7,8-tetrahydrofolate ⇌ 10-formyltetrahydrofolate(2-) + N(1)-(5-phospho-D-ribosyl)glycinamide(1-) in the intracellular. 10-Formyltetrahydrofolate:5'-phosphoribosylglycinamide formyltransferase (EC 2.1.2.2), encoded by BWG_1663 or BWG_2264 or BWG_3666 or MetaCyc_GI18_2342_MONOMER.
- 10-formyltetrahydrofolate(2-) + 5-amino-1-(5-phospho-D-ribosyl)imidazole-4-carboxamide(2-) ⇌ 5-formamido-1-(5-phospho-D-ribosyl)imidazole-4-carboxamide(2-) + (6S)-5,6,7,8-tetrahydrofolate in the intracellular. 10-Formyltetrahydrofolate:5'-phosphoribosyl-5-amino-4-imidazolecarboxamide formyltransferase (EC 2.1.2.3), encoded by BWG_3666 or BWG_1663 or BWG_2264 or MetaCyc_GI18_3823_MONOMER.
- (6R)-5,10-methylenetetrahydrofolate + H2O + glycine ⇌ L-serine + (6S)-5,6,7,8-tetrahydrofolate in the intracellular. 5,10-Methylenetetrahydrofolate:glycine hydroxymethyltransferase (EC 2.1.2.1), encoded by BWG_2315 or BWG_2630 or MetaCyc_GI18_756_MONOMER or MetaCyc_GI18_2394_MONOMER.
- NH4(+) + dihydrolipoylprotein + (6R)-5,10-methylenetetrahydrofolate ⇌ (6S)-5,6,7,8-tetrahydrofolate + S(8)-aminomethyldihydrolipoylprotein in the intracellular. S-aminomethyldihydrolipoylprotein:(6S)-tetrahydrofolate aminomethyltransferase (ammonia-forming) (EC 2.1.2.10), encoded by BWG_2630 or BWG_2315.
- H2O + 10-formyltetrahydrofolate(2-) ⇌ H(+) + formate + (6S)-5,6,7,8-tetrahydrofolate in the intracellular. 10-Formyltetrahydrofolate amidohydrolase (EC 3.5.1.10), encoded by BWG_1058 or MetaCyc_GI18_1101_MONOMER.
- ATP + formate + (6S)-5,6,7,8-tetrahydrofolate ⇌ 10-formyltetrahydrofolate(2-) + ADP + phosphate in the intracellular. Formate:tetrahydrofolate ligase (ADP-forming) (EC 3.5.4.9, 6.3.4.3), encoded by BWG_1663 or BWG_2264 or BWG_3666.
- H2O + (6R)-5,10-methenyltetrahydrofolate ⇌ H(+) + 10-formyltetrahydrofolate(2-) in the intracellular. 5,10-Methenyltetrahydrofolate 5-hydrolase (decyclizing) (EC 3.5.4.9, 6.3.4.3), encoded by BWG_0404 or MetaCyc_GI18_418_MONOMER.
- (6S)-5,6,7,8-tetrahydrofolate + N-formylmethionyl-tRNA(fMet) ⇌ 10-formyltetrahydrofolate(2-) + Met-tRNA(Met) in the intracellular. 10-Formyltetrahydrofolate:L-methionyl-tRNA N-formyltransferase (EC 2.1.2.9), encoded by BWG_2978.
- H2O + N(1)-(5-phospho-D-ribosyl)glycinamide(1-) + (6R)-5,10-methenyltetrahydrofolate ⇌ 2 H(+) + N(2)-formyl-N(1)-(5-phospho-D-ribosyl)glycinamide(2-) + (6S)-5,6,7,8-tetrahydrofolate in the intracellular. R04326 (EC 2.1.2.2), encoded by BWG_1663 or BWG_2264.
- 2 H(+) + 2 NADH(2-) + folate ⇌ (6S)-5,6,7,8-tetrahydrofolate + 2 NAD(+) in the intracellular. 5,6,7,8-tetrahydrofolate:NAD+ oxidoreductase (EC 1.5.1.3), encoded by BWG_0046.
- (6R)-5,10-methylenetetrahydrofolate + NAD(+) ⇌ NADH(2-) + (6R)-5,10-methenyltetrahydrofolate in the intracellular. 5,10-methylenetetrahydrofolate:NAD+ oxidoreductase (EC 1.5.1.15, 1.5.1.5), encoded by BWG_0404 or MetaCyc_GI18_418_MONOMER.
- (6R)-5,10-methylenetetrahydrofolate + NADP(+) ⇌ (6R)-5,10-methenyltetrahydrofolate + NADPH in the intracellular. 5,10-methylenetetrahydrofolate:NADP+ oxidoreductase (EC 1.5.1.5), encoded by BWG_0404 or MetaCyc_GI18_418_MONOMER.
- H2O + (6R)-5,10-methenyltetrahydrofolate ⇌ H(+) + 5-Formyltetrahydrofolate in the intracellular. S-Aminomethyldihydrolipoylprotein:(6S)-tetrahydrofolate aminomethyltransferase (ammonia-forming) (EC 2.1.2.10), encoded by BWG_2630.
- 2 H(+) + 2 NADPH + folate ⇌ 2 NADP(+) + (6S)-5,6,7,8-tetrahydrofolate in the intracellular. 5,6,7,8-tetrahydrofolate:NADP+ oxidoreductase (EC 1.5.1.3), encoded by BWG_0046.
- D-alanine zwitterion + (6R)-5,10-methylenetetrahydrofolate + H2O ⇌ 2-methylserine zwitterion + (6S)-5,6,7,8-tetrahydrofolate in the intracellular. 5,10-Methylenetetrahydrofolate:D-alanine 2-hydroxymethyltransferase (EC 2.1.2.7), encoded by BWG_2315 or BWG_2630.